299767.18 (emmamglass/ProbioticsAndWomensHealth): Phenylpropanoid biosynthesis
Organism: Enterobacter ludwigii
4 reactions and 9 genes.
The model file names no subsystems; reactions are grouped by the subsystem or pathway that their identifiers have in BiGG, VMH, KEGG or MetaCyc, so a group may be only a fragment of its pathway.
Identifiers like elg:BH714_10845 are KEGG genes, often of other species, which seem to stand in for this genome's matching genes.

1. Beta-D-Glucosyl-2-Coumarinate Glucohydrolase (rxn33569_c), EC 3.2.1.21
   beta-D-Glucosyl-2-coumarinate + H2O ⇌ 2-Coumarinate + beta-D-Glucose  (cytosol)
   Genes: elg:BH714_10845 or mfol:DXT68_14260 or elg:BH714_11280 or noa:BKM31_32915 or enc:ECL_02390 or now:GBF35_11770

2. phenylacrylic acid decarboxylase (rxn02118_c), EC 4.1.1.-
   4-Coumarate + H+ → 4-Vinylphenol + CO2  (cytosol)
   Genes: eec:EcWSU1_03557 or elg:BH714_11990

3. rxn02415 (rxn02415_c), EC 4.1.1.-
   Caffeate + H+ → 3,4-Dihydroxystyrene + CO2  (cytosol)
   Genes: eec:EcWSU1_03557 or elg:BH714_11990

4. S-Adenosyl-L-Methionine:Caffeoyl-Coa 3-O-Methyltransferase (rxn33703_c), EC 2.1.1.104
   5-Hydroxyferuloyl-CoA + S-Adenosyl-L-methionine ⇌ Sinapoyl-CoA + S-Adenosyl-homocysteine + H+  (cytosol)
   Genes: rca:Rcas_1933

Genes: elg:BH714_10845, mfol:DXT68_14260, elg:BH714_11280, noa:BKM31_32915, enc:ECL_02390, now:GBF35_11770, eec:EcWSU1_03557, elg:BH714_11990, rca:Rcas_1933